One subsystem of BC01_69 (blhansen/GEM_method_review), a genome-scale metabolic model of an organism or community that the file does not name: 6 reactions and 7 genes.
The model file names no subsystems; reactions are grouped by the subsystem or pathway that their identifiers have in BiGG, VMH, KEGG or MetaCyc, so a group may be only a fragment of its pathway.

reaction | equation | compartment | EC | gene rule | PMID
C-14 sterol reductase | 4,4-dimethyl-5alpha-cholesta-8,14,24-trien-3beta-ol + proton + NADPH(4-) => 14-demethyllanosterol + NADP(3-) | endoplasmic reticulum | - | HGNC:11863 | -
lanosterol synthase | (S)-2,3-epoxysqualene => lanosterol | endoplasmic reticulum | 5.4.99.7 | HGNC:6708 | -
mevalonate kinase (atp) | ATP(4-) + (R)-mevalonate => (R)-5-phosphonatomevalonate(3-) + ADP(3-) + proton | peroxisome | 2.7.1.36 | HGNC:7530 | -
phosphomevalonate kinase | (R)-5-phosphonatomevalonate(3-) + ATP(4-) => (R)-5-diphosphomevalonic acid + ADP(3-) | peroxisome | 2.7.4.2 | HGNC:9141 | -
diphosphomevalonate decarboxylase | (R)-5-diphosphomevalonic acid + ATP(4-) => ADP(3-) + carbon dioxide + isopentenyl diphosphate(3-) + hydrogenphosphate | peroxisome | 4.1.1.33 | HGNC:7529 | -
isopentenyl-diphosphate D-isomerase | isopentenyl diphosphate(3-) <=> prenyl diphosphate(3-) | peroxisome | 5.3.3.2 | HGNC:23487 or HGNC:5387 | -

Subsystem: Steroid biosynthesis